Nucleotide interconversion in Bifidobacterium animalis subsp lactis BS 01
Subsystem of AGORA2 Bifidobacterium animalis subsp lactis BS 01, a genome-scale metabolic model of Bifidobacterium animalis subsp lactis BS 01, version 2.01. It holds 50 reactions and 41 genes.

- AMP + ATP <=> 2 ADP in the cytosol. Adenylate Kinase (EC 2.7.4.3), encoded by 911598.3.457_17.peg.
- AMP + dTTP <=> ADP + dTDP in the cytosol. adenylate kinase (dTTP), encoded by 911598.3.457_17.peg.
- AMP + triphosphate(5-) <=> ADP + Diphosphate in the cytosol. adenylate kinase (Inorganic triphosphate) (EC 2.7.4.3), encoded by FEM_RS02220 or WP_004268609.1 or WP_004217783.1.
- AMP + GTP <=> ADP + GDP in the cytosol. Adentylate Kinase (GTP) (EC 2.7.4.10, 2.7.4.4), encoded by 911598.3.457_17.peg.
- ATP => 3,5-cyclic AMP(1-) + Diphosphate in the cytosol. Adenylate Cyclase (EC 4.6.1.1), encoded by FEM_RS00655 or FEM_RS00655.
- ADPribose + H2O => AMP + 2 H+ + alpha-D-Ribose 5-phosphate in the cytosol. ADPribose Diphosphatase (EC 3.6.1.13), encoded by FEM_RS06995 or WP_004218703.1 or FEM_RS05045 or FEM_RS05065 or WP_004218680.1 or WP_004217753.1.
- L-aspartate + GTP + IMP => N6-(1,2-Dicarboxyethyl)-AMP + GDP + 2 H+ + phosphate in the cytosol. Adenylosuccinate Synthase (EC 6.3.4.4), encoded by 911598.3.173.peg.
- H2O + adenosine 3,5-bismonophosphate(4-) => AMP + phosphate in the cytosol. 3, 5-Bisphosphate Nucleotidase (EC 3.1.3.7, 3.1.3.97), no gene assigned.
- Cytidine + ITP(3-) => CMP + H+ + IDP(3-) in the cytosol. ITPcytidine 5-phosphotransferase (EC 2.7.4.14), encoded by FEM_RS04210.
- ATP + CMP <=> ADP + CDP in the cytosol. Cytidylate Kinase (CMP) (EC 2.7.4.14, 2.7.4.25), encoded by FEM_RS04210.
- AMP + CTP <=> ADP + CDP in the cytosol. adenylate kinase (CTP), encoded by 911598.3.457_17.peg.
- CDP + Reduced thioredoxin => dCDP + H2O + Oxidized thioredoxin in the cytosol. Ribonucleoside-Diphosphate Reductase (CDP) (EC 1.17.4.1), encoded by FEM_RS01840 and FEM_RS01845 and FEM_RS01835.
- AMP + dCTP <=> ADP + dCDP in the cytosol. adenylate kinase (dCTP), encoded by 911598.3.457_17.peg.
- ATP + dCMP <=> ADP + dCDP in the cytosol. Cytidylate Kinase (dCMP) (EC 2.7.4.13, 2.7.4.14, 2.7.4.25), encoded by FEM_RS04210.
- ATP + dGMP <=> ADP + dGDP in the cytosol. Deoxyguanylate Kinase (dGMP:ATP) (EC 2.7.4.12, 2.7.4.13, 2.7.4.8), encoded by (WP_004218887.1 or FEM_RS03320) or (FEM_RS03320 or WP_004218887.1).
- AMP + dGTP <=> ADP + dGDP in the cytosol. adenylate kinase (dGTP), encoded by 911598.3.457_17.peg.
- H2O + IMP + NAD+ => H+ + NADH + Xanthosine 5-phosphate in the cytosol. IMP Dehydrogenase (EC 1.1.1.205), encoded by 911598.3.1014_19.peg.
- ATP + L-glutamine + H2O + Xanthosine 5-phosphate => AMP + L-glutamate + GMP + 2 H+ + Diphosphate in the cytosol. GMP Synthase (EC 6.3.5.2), encoded by 911598.3.579_17.peg or 911598.3.820_18.peg.
- ATP + GMP <=> ADP + GDP in the cytosol. Guanylate Kinase (GMP:ATP) (EC 2.7.4.8), encoded by (WP_004218887.1 or FEM_RS03320) or (FEM_RS03320 or WP_004218887.1).
- dATP + GMP <=> dADP + GDP in the cytosol. guanylate kinase (GMPdATP) (EC 2.7.4.8), encoded by WP_004218887.1 or FEM_RS03320.
- AMP + dATP <=> ADP + dADP in the cytosol. adenylate kinase (dATP), encoded by 911598.3.457_17.peg.
- ATP + dAMP(2-) <=> ADP + dADP in the cytosol. ATP:AMP Phosphotransferase Ec:2.7.4.11, encoded by WP_004217783.1 or WP_004268609.1 or FEM_RS02220.
- GMP + H2O => Guanosine + phosphate in the cytosol. 5-Nucleotidase (GMP) (EC 3.1.3.5), encoded by FEM_RS02520 or WP_004268732.1.
- Guanosine + H2O => Guanine + D-ribose in the cytosol. Guanosine ribohydrolase (EC 3.2.2.1), encoded by FEM_RS07650 or FEM_RS07345 or FEM_RS06400.
- Guanosine + H2O + H+ <=> Ammonium + xanthosine in the cytosol. Guanosine Aminohydrolase (EC 3.5.4.15), encoded by WP_004269090.1 or FEM_RS04080.
- H2O + xanthosine => D-ribose + Xanthine in the cytosol. Xanthosine hydrolase (EC 3.2.2.8), encoded by FEM_RS07345 or FEM_RS07650 or FEM_RS06400.
- H2O + Xanthosine 5-phosphate => phosphate + xanthosine in the cytosol. 5-Nucleotidase (XMP) (EC 3.1.3.5), encoded by WP_004268732.1 or FEM_RS02520.
- H2O + Inosine => Hypoxanthine + D-ribose in the cytosol. Inosine hydrolase (EC 3.2.2.8), encoded by FEM_RS07345 or FEM_RS07650 or FEM_RS06400.
- ATP + Nucleoside phosphate <=> ADP + Nucleoside diphosphate in the cytosol. ATP:nucleoside-phosphate phosphotransferase, encoded by FEM_RS03320 or WP_004218887.1.
- dAMP(2-) + H2O => 2-deoxyadenosine + phosphate in the cytosol. 5-Nucleotidase (dAMP) (EC 3.1.3.5, 3.1.3.89), encoded by WP_004268732.1 or FEM_RS02520.
- 2-deoxyadenosine + H2O + H+ => Deoxyinosine + Ammonium in the cytosol. Deoxyadenosine Deaminase (EC 3.5.4.4), encoded by WP_004217788.1 or FEM_RS04955.
- AMP + H2O => Adenosine + phosphate in the cytosol. 5-Nucleotidase (AMP) (EC 3.1.3.5), encoded by FEM_RS02520 or WP_004268732.1.
- Adenosine + ATP => ADP + AMP + H+ in the cytosol. Adenosine Kinase (EC 2.7.1.20, 2.7.1.74), encoded by FEM_RS05090 or WP_004217748.1.
- dGMP + H2O => Deoxyguanosine + phosphate in the cytosol. 5-Nucleotidase (dGMP) (EC 3.1.3.5, 3.1.3.89), encoded by WP_004268732.1 or FEM_RS02520.
- ADP + Reduced thioredoxin => dADP + H2O + Oxidized thioredoxin in the cytosol. Ribonucleoside-Diphosphate Reductase (ADP) (EC 1.17.4.1), encoded by FEM_RS01840 and FEM_RS01835 and FEM_RS01845.
- GDP + Reduced thioredoxin => dGDP + H2O + Oxidized thioredoxin in the cytosol. Ribonucleoside-Diphosphate Reductase (GDP) (EC 1.17.4.1), encoded by FEM_RS01840 and FEM_RS01845 and FEM_RS01835.
- Reduced thioredoxin + UDP => dUDP + H2O + Oxidized thioredoxin in the cytosol. Ribonucleoside-Diphosphate Reductase (UDP) (EC 1.17.4.1), encoded by FEM_RS01840 and FEM_RS01845 and FEM_RS01835.
- AMP + dUTP <=> ADP + dUDP in the cytosol. adenylate kinase (dUTP), encoded by 911598.3.457_17.peg.
- ATP + dUMP <=> ADP + dUDP in the cytosol. ATP:dUMP Phosphotransferase (EC 3.2.1.18), encoded by (WP_004218887.1 or FEM_RS03320) or WP_004219308.1.
- ATP + Reduced thioredoxin => dATP + H2O + Oxidized thioredoxin in the cytosol. ribonucleoside-triphosphate reductase (ATP) (EC 1.17.4.2), encoded by FEM_RS06740.
- GTP + Reduced thioredoxin => dGTP + H2O + Oxidized thioredoxin in the cytosol. ribonucleoside-triphosphate reductase (GTP) (EC 1.17.4.2), encoded by FEM_RS06740.
- dUMP + 5,10-Methylenetetrahydrofolate => 7,8-Dihydrofolate + dTMP in the cytosol. Thymidylate Synthase (EC 2.1.1.45), encoded by 911598.3.510_20.peg.
- ATP + dTMP => ADP + dTDP in the cytosol. DTMP Kinase (EC 2.7.4.12, 2.7.4.13, 2.7.4.9), encoded by FEM_RS01315 or WP_004219308.1.
- ATP + UMP <=> ADP + UDP in the cytosol. UMP Kinase (EC 2.7.4.14, 2.7.4.22, 2.7.4.4), encoded by (WP_004217783.1 or WP_004268609.1 or FEM_RS02220) or (WP_004218887.1 or FEM_RS03320).
- ATP + Ammonium + UTP => ADP + CTP + 2 H+ + phosphate in the cytosol. CTP Synthase (NH3) (EC 6.3.4.2), encoded by (WP_004268563.1 or FEM_RS04770) or (WP_004218073.1 or FEM_RS03790).
- CTP + H2O + H+ => Ammonium + UTP in the cytosol. dCTP deaminase (EC 3.5.4.13), encoded by WP_004218977.1.
- Reduced thioredoxin + UTP => dUTP + H2O + Oxidized thioredoxin in the cytosol. ribonucleoside-triphosphate reductase (UTP) (EC 1.17.4.2), encoded by FEM_RS06740.
- AMP + UTP <=> ADP + UDP in the cytosol. Uridine triphosphate:AMP phosphotransferase (EC 2.7.4.10), encoded by 911598.3.457_17.peg.
- CTP + Reduced thioredoxin => dCTP + H2O + Oxidized thioredoxin in the cytosol. ribonucleoside-triphosphate reductase (CTP) (EC 1.17.4.2), encoded by FEM_RS06740.
- dCTP + H2O + H+ => dUTP + Ammonium in the cytosol. dCTP deaminase (EC 3.5.4.13), encoded by WP_004218977.1.

Genes: 911598.3.457_17.peg, FEM_RS02220, WP_004268609.1, WP_004217783.1, FEM_RS00655, FEM_RS05090, WP_004217748.1, FEM_RS06995, WP_004218703.1, FEM_RS05045, FEM_RS05065, WP_004218680.1, WP_004217753.1, 911598.3.173.peg, WP_004268563.1, FEM_RS04770, WP_004218073.1, FEM_RS03790, FEM_RS04210, WP_004217788.1, FEM_RS04955, WP_004218977.1, WP_004218887.1, FEM_RS03320, FEM_RS01315, WP_004219308.1, 911598.3.579_17.peg, 911598.3.820_18.peg, FEM_RS07650, FEM_RS07345, FEM_RS06400, 911598.3.1014_19.peg, WP_004268732.1, FEM_RS02520, FEM_RS01840, FEM_RS01835, FEM_RS01845, FEM_RS06740, 911598.3.510_20.peg, WP_004269090.1, FEM_RS04080